Path2Models BMID000000141306: Nitrogen metabolism
Organism: Mycoplasma hominis (strain ATCC 23114 / NBRC 14850 / NCTC 10111 / PG21)
2 reactions and 1 gene.
The model assigns no subsystems; reactions are grouped by the KEGG pathway of their KEGG reaction, so a group may be only a fragment of its pathway. Arrows are two-way because the pipeline did not curate directions.

1. ATP:carbamate phosphotransferase (MNXR5992_i), EC 2.7.2.2, 6.3.4.16
   ATP + carbamate ⇌ carbamoyl phosphate(2-) + ADP  (intracellular)
   Genes: MHO_0630

2. Carbon-dioxide:ammonia ligase (ADP-forming,carbamate-phosphorylating) (MNXR6370_i), EC 6.3.4.16
   3 H(+) + carbamoyl phosphate(2-) + 2 ADP + phosphate ⇌ CO(2) + NH4(+) + H2O + 2 ATP  (intracellular)
   Genes: MHO_0630